One subsystem of AGORA2 Bacillus wiedmannii BAG6X1 1, a genome-scale metabolic model of Bacillus wiedmannii BAG6X1 1, version 2.01: 20 reactions and 28 genes.

- L-aspartate + ATP → 4-Phospho-L-aspartate + ADP in the cytosol. aspartate kinase, irreversible, encoded by 1053194.3.1222.peg or 1053194.3.3429.peg.
- L-Aspartate 4-semialdehyde + NADP+ + phosphate ⇌ 4-Phospho-L-aspartate + H+ + NADPH in the cytosol. aspartate-semialdehyde dehydrogenase (EC 1.2.1.11), encoded by 1053194.3.1903_2.peg or 1053194.3.3430_2.peg. MetaNetX MNXR832.
- O2 + D-proline → 1-pyrroline-2-carboxylate + Hydrogen peroxide + H+ in the cytosol. pro-D[c]:oxygen oxidoreductase (deaminating) (EC 1.4.3.3), encoded by Bacillus_wiedmannii_BAG6X1_1__.RAST.CDS.2359. MetaNetX MNXR68756.
- L-serine + 5,6,7,8-Tetrahydrofolate ⇌ Glycine + H2O + 5,10-Methylenetetrahydrofolate in the cytosol. Glycine Hydroxymethyltransferase, Reversible (EC 2.1.2.1), encoded by 1053194.3.4991.peg. Rhea 15484; KEGG R00945; MetaNetX MNXR100142.
- Glycine + H+ + Lipoylprotein → S-Aminomethyldihydrolipoylprotein + CO2 in the cytosol. glycine-cleavage complex (EC 1.4.4.2), encoded by Bacillus_wiedmannii_BAG6X1_1__.RAST.CDS.3941 or Bacillus_wiedmannii_BAG6X1_1__.RAST.CDS.3942. MetaNetX MNXR55549.
- S-Aminomethyldihydrolipoylprotein + 5,6,7,8-Tetrahydrofolate → Dihydrolipolprotein + 5,10-Methylenetetrahydrofolate + Ammonium in the cytosol. glycine cleavage complex (EC 2.1.2.10), encoded by Bacillus_wiedmannii_BAG6X1_1__.RAST.CDS.3943 and Bacillus_wiedmannii_BAG6X1_1__.RAST.CDS.4730. MetaNetX MNXR82977.
- Dihydrolipolprotein + NAD+ → H+ + Lipoylprotein + NADH in the cytosol. glycine-cleavage complex (EC 1.8.1.4), encoded by (unknown gene and Bacillus_wiedmannii_BAG6X1_1__.RAST.CDS.4730) or (Bacillus_wiedmannii_BAG6X1_1__.RAST.CDS.3942 and Bacillus_wiedmannii_BAG6X1_1__.RAST.CDS.4730 and Bacillus_wiedmannii_BAG6X1_1__.RAST.CDS.3941). MetaNetX MNXR2572.
- Acetyl-CoA + Glycine → L-2-amino-3-oxobutanoic acid + CoA in the cytosol. glycine C-acetyltransferase irreversible, encoded by 1053194.3.81_4.peg.
- H+ + 3-hydroxypyruvate + NADH ⇌ D-glycerate + NAD+ in the cytosol. glycerate dehydrogenase (EC 1.1.1.29), encoded by Bacillus_wiedmannii_BAG6X1_1__.RAST.CDS.4636 or Bacillus_wiedmannii_BAG6X1_1__.RAST.CDS.888. MetaNetX MNXR2769.
- H+ + 3-hydroxypyruvate + NADPH ⇌ D-glycerate + NADP+ in the cytosol. Glycerate dehydrogenase (NADP) (EC 1.1.1.79, 1.1.1.81), encoded by Bacillus_wiedmannii_BAG6X1_1__.RAST.CDS.4636 or Bacillus_wiedmannii_BAG6X1_1__.RAST.CDS.888. MetaNetX MNXR3016.
- L-homoserine + NAD+ ⇌ L-Aspartate 4-semialdehyde + H+ + NADH in the cytosol. homoserine dehydrogenase (NADH) (EC 1.1.1.3), encoded by 1053194.3.1411.peg or 1053194.3.2117.peg or 1053194.3.5081.peg. MetaNetX MNXR3044.
- L-homoserine + NADP+ ⇌ L-Aspartate 4-semialdehyde + H+ + NADPH in the cytosol. homoserine dehydrogenase (NADPH) (EC 1.1.1.3), encoded by 1053194.3.1411.peg or 1053194.3.2117.peg or 1053194.3.5081.peg. MetaNetX MNXR3045.
- ATP + L-homoserine → ADP + H+ + O-phosphonato-L-homoserine(2-) in the cytosol. homoserine kinase (EC 2.7.1.39), encoded by 1053194.3.1413_6.peg or 1053194.3.1679_6.peg or 1053194.3.4260_6.peg. Rhea 13988; KEGG R01771; MetaNetX MNXR100737.
- H2O + O-phosphonato-L-homoserine(2-) → phosphate + L-threonine in the cytosol. Threonine Synthase (EC 4.2.3.1), encoded by 1053194.3.1412.peg. KEGG R01466; MetaNetX MNXR104846.
- NAD+ + L-threonine → L-2-amino-3-oxobutanoic acid + H+ + NADH in the cytosol. L-threonine dehydrogenase (EC 1.1.1.103), encoded by 1053194.3.82.peg. MetaNetX MNXR69968.
- L-threonine → 2-Oxobutanoate + Ammonium in the cytosol. L-Threonine Deaminase (EC 4.3.1.19), encoded by 1053194.3.1265_3.peg or 1053194.3.1954_2.peg. KEGG R00996; MetaNetX MNXR104714.
- 3-Phospho-D-glycerate + NAD+ ⇌ 3-phosphonatooxypyruvate(3-) + H+ + NADH in the cytosol. 3-Phospho-D-glycerateNAD+ 2-oxidoreductase (EC 1.1.1.95), encoded by 1053194.3.2763.peg. MetaNetX MNXR4184.
- 3-phosphonatooxypyruvate(3-) + L-glutamate → 2-Oxoglutarate + O-Phospho-L-serine in the cytosol. Phosphoserine Transaminase (EC 2.6.1.52), encoded by 1053194.3.2764_2.peg. Rhea 14332; KEGG R04173; MetaNetX MNXR103225.
- H2O + O2 + Sarcosine → formaldehyde + Glycine + Hydrogen peroxide in the cytosol. sarcosine oxidase (EC 1.5.3.1), encoded by unknown gene and (Bacillus_wiedmannii_BAG6X1_1__.RAST.CDS.2362 or Bacillus_wiedmannii_BAG6X1_1__.RAST.CDS.2363). MetaNetX MNXR4772.
- D-serine → Ammonium + Pyruvate in the cytosol. d_Serine deaminase (EC 4.3.1.18), encoded by Bacillus_wiedmannii_BAG6X1_1__.RAST.CDS.1204. MetaNetX MNXR84189.

Subsystem: Glycine, serine, alanine, and threonine metabolism